1549812.0 (lanl/friendlyNets): Sulfur metabolism
Organism: Massilia sp. BSC265
3 reactions and 4 genes.
The model file names no subsystems; reactions are grouped by the subsystem or pathway that their identifiers have in BiGG, VMH, KEGG or MetaCyc, so a group may be only a fragment of its pathway.

- HCN + H2S2O3 <=> Thiocyanate + H+ + Sulfite in the cytosol. thiosulfate:cyanide sulfurtranserase (EC 2.8.1.1), encoded by KFI07411.1.
- 3 H2O + 3 NADP + H2S <=> 3 NADPH + 3 H+ + Sulfite in the cytosol. hydrogen-sulfide:NADP+ oxidoreductase (EC 1.8.1.2, 1.8.2.2), encoded by KFI08674.1.
- 3-phosphoadenylylsulfate + trdrd => Adenosine 3-5-bisphosphate + H+ + Sulfite + trdox in the cytosol. adenosine 3',5'-bisphosphate,sulfite:oxidized-thioredoxin oxidoreductase (3'-phosphoadenosine-5'-phosphosulfate -forming) (EC 1.8.4.8), encoded by KFI08676.1 or KFI05961.1.

Genes: KFI07411.1, KFI08676.1, KFI05961.1, KFI08674.1